Path2Models BMID000000140470: Reactions with no subsystem (part 3 of 6)
Organism: Shewanella loihica (strain ATCC BAA-1088 / PV-4)
859 reactions and 538 genes.

reaction | equation | compartment | EC | gene rule | PMID
MNXR38000_i | ribonucleoside diphosphate + an uncharged tRNA <=> a tRNA precursor with a short 3' extension + phosphate | intracellular | 2.7.7.56 | MetaCyc_GHQJ_3605_MONOMER | -
MNXR19665_i | a tRNA precursor with a 5' extension and a short 3' extension <=> a single-stranded RNA + a tRNA precursor with a short 3' extension | intracellular | 3.1.26.5 | MetaCyc_GHQJ_425_MONOMER or MetaCyc_GHQJ_1569_MONOMER or MetaCyc_GHQJ_1649_MONOMER or MetaCyc_GHQJ_3992_MONOMER | -
MNXR19663_i | RNase III mRNA processing substrate <=> RNase III processing product mRNA + 2 a single-stranded RNA | intracellular | 3.1.26.3 | MetaCyc_GHQJ_425_MONOMER or MetaCyc_GHQJ_1569_MONOMER or MetaCyc_GHQJ_1649_MONOMER or MetaCyc_GHQJ_1077_MONOMER | -
MNXR19661_i | RNase E degradation substrate mRNA <=> a single-stranded RNA | intracellular | 3.1.26.12 | MetaCyc_GHQJ_425_MONOMER or MetaCyc_GHQJ_1569_MONOMER or MetaCyc_GHQJ_1649_MONOMER | -
MNXR24321_i | RNase E mRNA processing substrate <=> RNase E processing product mRNA + a single-stranded RNA | intracellular | 3.1.26.12 | MetaCyc_GHQJ_425_MONOMER or MetaCyc_GHQJ_1569_MONOMER or MetaCyc_GHQJ_1649_MONOMER | -
MNXR24322_i | 5S rRNA + 2 a single-stranded RNA <=> 9S rRNA | intracellular | 3.1.26.12 | MetaCyc_GHQJ_425_MONOMER or MetaCyc_GHQJ_1569_MONOMER or MetaCyc_GHQJ_1649_MONOMER | -
MNXR24323_i | RNase G degradation substrate mRNA <=> 2 a single-stranded RNA | intracellular | 3.1.26.12 | MetaCyc_GHQJ_425_MONOMER or MetaCyc_GHQJ_1569_MONOMER or MetaCyc_GHQJ_1649_MONOMER | -
MNXR24308_i | a tRNA precursor with a 5' extension <=> a single-stranded RNA + an uncharged tRNA | intracellular | 3.1.26.5 | MetaCyc_GHQJ_425_MONOMER or MetaCyc_GHQJ_1569_MONOMER or MetaCyc_GHQJ_1649_MONOMER or MetaCyc_GHQJ_3992_MONOMER | -
MNXR61640_i | a nucleoside monophosphate + polynucleotide <=> a tRNA precursor | intracellular | 3.1.13.5 | MetaCyc_GHQJ_2267_MONOMER | -
MNXR38001_i | a tRNA precursor with a 5' extension and a short 3' extension <=> a tRNA precursor with a 5' extension + a nucleoside monophosphate | intracellular | 3.1.13.5 | MetaCyc_GHQJ_2267_MONOMER | -
MNXR37999_i | ribonucleoside diphosphate + a tRNA precursor with a 5' extension <=> a tRNA precursor with a 5' extension and a short 3' extension + phosphate | intracellular | 2.7.7.56 | MetaCyc_GHQJ_3605_MONOMER | -
MNXR24313_i | a polycistronic tRNA precursor <=> a tRNA precursor with a 5' extension and a short 3' extension + a polycistronic tRNA precursor | intracellular | 3.1.26.12 | MetaCyc_GHQJ_425_MONOMER or MetaCyc_GHQJ_1569_MONOMER or MetaCyc_GHQJ_1649_MONOMER | -
MNXR37998_i | a tRNA precursor with a 5' extension and a long 3' trailer <=> a tRNA precursor with a 5' extension and a short 3' extension + a nucleoside monophosphate | intracellular | 3.1.13.1 | MetaCyc_GHQJ_425_MONOMER or MetaCyc_GHQJ_1569_MONOMER or MetaCyc_GHQJ_1649_MONOMER or MetaCyc_GHQJ_3396_MONOMER | -
MNXR61655_i | H2O + a RNA-DNA hybrid <=> DNA + a nucleoside monophosphate | intracellular | 3.1.26.4 | MetaCyc_GHQJ_1738_MONOMER or MetaCyc_GHQJ_2192_MONOMER or MetaCyc_GHQJ_2710_MONOMER | -
MNXR36394_i: 5'-ribonucleotide phosphohydrolase | H2O + a nucleoside monophosphate <=> ribonucleoside + phosphate | intracellular | 3.1.3.31, 3.1.3.5 | MetaCyc_GHQJ_1560_MONOMER or MetaCyc_GHQJ_380_MONOMER or MetaCyc_GHQJ_1317_MONOMER or MetaCyc_GHQJ_2215_MONOMER | -
MNXR37944_i | a tRNA precursor with a 5' extension and a long 3' trailer <=> a tRNA precursor with a 5' extension + a nucleoside monophosphate | intracellular | 3.1.13.1 | MetaCyc_GHQJ_3396_MONOMER | -
MNXR38004_i | a nucleoside monophosphate <=> mutated tRNA | intracellular | 3.1.13.1 | MetaCyc_GHQJ_3396_MONOMER | -
MNXR36848_i | a nucleoside monophosphate <=> RNase II degradation substrate mRNA | intracellular | 3.1.13.1 | MetaCyc_GHQJ_425_MONOMER or MetaCyc_GHQJ_1569_MONOMER or MetaCyc_GHQJ_1649_MONOMER or MetaCyc_GHQJ_3396_MONOMER | -
MNXR61938_i | DNA + NAD(+) + (deoxynucleotides)(m) <=> AMP + beta-nicotinamide D-ribonucleotide + (deoxynucleotides)(m) | intracellular | 6.5.1.2 | MetaCyc_GHQJ_2462_MONOMER | -
MNXR61937_i | diphosphate(3-) + AMP + deoxyribonucleotide <=> deoxyribonucleotide + ATP + (deoxynucleotides)(m) | intracellular | 6.5.1.1 | MetaCyc_GHQJ_1643_MONOMER | -
MNXR61738_i | DNA + an alkylated nucleobase <=> an alkylated DNA + H2O | intracellular | 3.2.2.21 | MetaCyc_GHQJ_29_MONOMER | -
MNXR59141_i: Deoxynucleoside triphosphate:DNA deoxynucleotidyltransferase | 2'-deoxyribonucleoside triphosphate + DNA <=> diphosphate(3-) + DNA | intracellular | 2.7.7.31, 2.7.7.49, 2.7.7.7 | MetaCyc_GHQJ_50_MONOMER or MetaCyc_GHQJ_2_MONOMER or MetaCyc_GHQJ_1636_MONOMER or MetaCyc_GHQJ_1934_MONOMER or MetaCyc_GHQJ_2177_MONOMER or MetaCyc_GHQJ_2191_MONOMER or MetaCyc_GHQJ_2315_MONOMER or MetaCyc_GHQJ_2567_MONOMER or MetaCyc_GHQJ_2709_MONOMER or MetaCyc_GHQJ_2963_MONOMER or MetaCyc_GHQJ_3031_MONOMER or MetaCyc_GHQJ_3831_MONOMER | -
MNXR36914_i | DNA + 2,6-diamino-5-formamido-4-hydroxypyrimidine <=> a DNA containing ring-opened 7-methylguanine + H2O | intracellular | 3.2.2.23 | MetaCyc_GHQJ_3807_MONOMER | -
MNXR63877_i | ATP + octanoate + lipoylprotein <=> diphosphate(3-) + AMP + a [lipoyl-carrier protein] N6-octanoyl-L-lysine | intracellular | - | - | -
MNXR63990_i | 2 5'-deoxyadenosine + 2 L-methionine zwitterion + a [lipoyl-carrier protein] N6-lipoyl-L-lysine <=> 2 S-adenosyl-L-methionine + a [lipoyl-carrier protein] N6-octanoyl-L-lysine + 2 hydrogen sulfide | intracellular | 2.8.1.8 | MetaCyc_GHQJ_3042_MONOMER | -
MNXR63989_i | an octanoyl-[acp] + lipoylprotein <=> a [lipoyl-carrier protein] N6-octanoyl-L-lysine + holo-[acyl-carrier protein] | intracellular | 2.3.1.181 | MetaCyc_GHQJ_3041_MONOMER | -
MNXR37316_i | a 3-oxo-cis-Δ9-hexadecenoyl-[acp] + CO(2) + holo-[acyl-carrier protein] <=> a cis-Δ7-tetradecenoyl-[acp] + a malonyl-[acp] | intracellular | 2.3.1.41 | MetaCyc_GHQJ_1365_MONOMER or MetaCyc_GHQJ_1366_MONOMER or MetaCyc_GHQJ_1657_MONOMER or MetaCyc_GHQJ_1769_MONOMER or MetaCyc_GHQJ_2451_MONOMER or MetaCyc_GHQJ_3640_MONOMER or MetaCyc_GHQJ_3643_MONOMER | -
MNXR20967_i | H(+) + a trans-Δ3-cis-Δ7-tetradecenoyl-[acp] + NADPH <=> a cis-Δ7-tetradecenoyl-[acp] + NADP(+) | intracellular | 1.3.1.10 | - | -
MNXR64074_i | H(+) + a cis,cis-delta21,39-3-oxo-C58:2-[acp] + NADPH <=> a cis,cis-delta21,39-3-hydroxyC58:2-[acp] + NADP(+) | intracellular | 1.1.1.100 | MetaCyc_GHQJ_1659_MONOMER or MetaCyc_GHQJ_1729_MONOMER or MetaCyc_GHQJ_3642_MONOMER | -
MNXR64085_i | H(+) + a cis,cis-delta11,29-3-oxo-C48:2-[acp] + NADPH <=> a cis,cis-delta11,29-3-hydroxy C48:2-[acp] + NADP(+) | intracellular | 1.1.1.100 | MetaCyc_GHQJ_1659_MONOMER or MetaCyc_GHQJ_1729_MONOMER or MetaCyc_GHQJ_3642_MONOMER | -
MNXR64091_i | H(+) + a cis,cis-delta19,31-3-oxo-C50:2-[acp] + NADPH <=> a cis,cis-delta19,31-3-hydroxyC50:2-[acp] + NADP(+) | intracellular | 1.1.1.100 | MetaCyc_GHQJ_1659_MONOMER or MetaCyc_GHQJ_1729_MONOMER or MetaCyc_GHQJ_3642_MONOMER | -
MNXR20965_i | H(+) + a 3-oxo-cis-Δ7-tetradecenoyl-[acp] + NADPH <=> a 3R-hydroxy cis Δ7-tetradecenoyl-[acp] + NADP(+) | intracellular | 1.1.1.100 | MetaCyc_GHQJ_1659_MONOMER or MetaCyc_GHQJ_1729_MONOMER or MetaCyc_GHQJ_3642_MONOMER | -
MNXR20966_i | a 3R-hydroxy cis Δ7-tetradecenoyl-[acp] <=> a trans-Δ3-cis-Δ7-tetradecenoyl-[acp] + H2O | intracellular | 4.2.1.59 | - | -
MNXR23892_i | H(+) + a 3-oxo-cis-vaccenoyl-[acp] + NADPH <=> a (R)-3-hydroxy-cis-vaccenoyl-[acp] + NADP(+) | intracellular | 1.1.1.100 | MetaCyc_GHQJ_1659_MONOMER | -
MNXR23893_i | a (R)-3-hydroxy-cis-vaccenoyl-[acp] <=> a cis-vaccen-2-enoyl-[acp] + H2O | intracellular | 4.2.1.59 | - | -
MNXR23894_i | H(+) + a cis-vaccen-2-enoyl-[acp] + NADPH <=> a cis-vaccenoyl-[acp] + NADP(+) | intracellular | - | - | -
MNXR37890_i | H(+) + cis-vaccenate + holo-[acyl-carrier protein] <=> a cis-vaccenoyl-[acp] + H2O | intracellular | 3.1.2.14 | - | -
MNXR64031_i | H(+) + a cis,cis-delta13,25-3-oxo-C44:2-[acp] + NADPH <=> a cis,cis-delta13,25-3-hydroxyC44:2-[acp] + NADP(+) | intracellular | 1.1.1.100 | MetaCyc_GHQJ_1659_MONOMER or MetaCyc_GHQJ_1729_MONOMER or MetaCyc_GHQJ_3642_MONOMER | -
MNXR24132_i | H(+) + a trans-Δ3-cis-Δ5-dodecenoyl-[acp] + NADPH <=> a cis-Δ5-dodecenoyl-[acp] + NADP(+) | intracellular | 1.3.1.10 | - | -
MNXR37315_i | a 3-oxo-cis-Δ7-tetradecenoyl-[acp] + CO(2) + holo-[acyl-carrier protein] <=> a cis-Δ5-dodecenoyl-[acp] + a malonyl-[acp] | intracellular | 2.3.1.41 | MetaCyc_GHQJ_2495_MONOMER or MetaCyc_GHQJ_2755_MONOMER or MetaCyc_GHQJ_1365_MONOMER or MetaCyc_GHQJ_1366_MONOMER or MetaCyc_GHQJ_1657_MONOMER or MetaCyc_GHQJ_1769_MONOMER or MetaCyc_GHQJ_2451_MONOMER or MetaCyc_GHQJ_3640_MONOMER or MetaCyc_GHQJ_3643_MONOMER | -
MNXR64033_i | a cis-delta7-C26:1-[acp] + a malonyl-[acp] <=> a cis-delta9-3-oxo-C28:1-[acp] + CO(2) + holo-[acyl-carrier protein] | intracellular | 2.3.1.41 | MetaCyc_GHQJ_1365_MONOMER or MetaCyc_GHQJ_1366_MONOMER or MetaCyc_GHQJ_1657_MONOMER or MetaCyc_GHQJ_1769_MONOMER or MetaCyc_GHQJ_2451_MONOMER or MetaCyc_GHQJ_3640_MONOMER or MetaCyc_GHQJ_3643_MONOMER | -
MNXR64035_i | H(+) + a cis-delta9-3-oxo-C28:1-[acp] + NADPH <=> a cis-delta9-3-hydroxyC28:1-[acp] + NADP(+) | intracellular | 1.1.1.100 | MetaCyc_GHQJ_1659_MONOMER | -
MNXR64012_i | H(+) + a cis-delta19-3-oxo-C38:1-[acp] + NADPH <=> a cis-delta19-3-hydroxyC38:1-[acp] + NADP(+) | intracellular | 1.1.1.100 | MetaCyc_GHQJ_1659_MONOMER | -
MNXR23882_i | H(+) + NADPH + a 3-oxo-palmitoyl-[acp] <=> an (R)-3-hydroxypalmitoyl-[acp] + NADP(+) | intracellular | 1.1.1.100 | MetaCyc_GHQJ_1659_MONOMER | -
MNXR20008_i | H2O + a trans hexadecenoyl-[acp] <=> an (R)-3-hydroxypalmitoyl-[acp] | intracellular | 4.2.1.59 | - | -
MNXR64021_i | H(+) + a cis-delta11-3-oxo-C30:1-[acp] + NADPH <=> a cis-delta11-3-hydroxyC30:1-[acp] + NADP(+) | intracellular | 1.1.1.100 | MetaCyc_GHQJ_1659_MONOMER | -
MNXR64079_i | H(+) + a cis,cis-delta17,29-3-oxo-C48:2-[acp] + NADPH <=> a cis,cis-delta17,29-3-hydroxyC48:2-[acp] + NADP(+) | intracellular | 1.1.1.100 | MetaCyc_GHQJ_1659_MONOMER or MetaCyc_GHQJ_1729_MONOMER or MetaCyc_GHQJ_3642_MONOMER | -
MNXR21506_i | H(+) + a 3-oxo-glutaryl-[acp] methyl ester + NADPH <=> a 3R-hydroxyglutaryl-[acp] methyl ester + NADP(+) | intracellular | 1.1.1.100 | MetaCyc_GHQJ_1659_MONOMER | -
MNXR21507_i | a 3R-hydroxyglutaryl-[acp] methyl ester <=> an enoylglutaryl-[acp] methyl ester + H2O | intracellular | 4.2.1.59 | - | -
MNXR23888_i | H(+) + a 3-oxo-petroslinoyl-[acp] + NADPH <=> a (R)-3-hydroxypetroselinoyl-[acp] + NADP(+) | intracellular | 1.1.1.100 | MetaCyc_GHQJ_1659_MONOMER | -
MNXR23889_i | a petrosel-2-enoyl-[acp] + H2O <=> a (R)-3-hydroxypetroselinoyl-[acp] | intracellular | 4.2.1.- | - | -
MNXR64039_i | H(+) + a cis-delta13-3-oxo-C32:1-[acp] + NADPH <=> a cis-delta13-3-hydroxyC32:1-[acp] + NADP(+) | intracellular | 1.1.1.100 | MetaCyc_GHQJ_1659_MONOMER | -
MNXR64051_i | H(+) + a cis-delta15-3-oxo-C34:1-[acp] + NADPH <=> a cis-delta15-3-hydroxyC34:1-[acp] + NADP(+) | intracellular | 1.1.1.100 | MetaCyc_GHQJ_1659_MONOMER | -
MNXR64059_i | H(+) + a cis,cis-delta19,37-3-oxo-C56:2-[acp] + NADPH <=> a cis,cis-delta19,37-3-hydroxy-C56:2-[acp] + NADP(+) | intracellular | 1.1.1.100 | MetaCyc_GHQJ_1659_MONOMER or MetaCyc_GHQJ_1729_MONOMER or MetaCyc_GHQJ_3642_MONOMER | -
MNXR64065_i | H(+) + a cis,cis-delta15,27-3-oxo-C46:2-[acp] + NADPH <=> a cis,cis-delta15,27-3-hydroxyC46:2-[acp] + NADP(+) | intracellular | 1.1.1.100 | MetaCyc_GHQJ_1659_MONOMER or MetaCyc_GHQJ_1729_MONOMER or MetaCyc_GHQJ_3642_MONOMER | -
MNXR64073_i | H(+) + a cis,cis-delta9,27-3-oxo-C46:2-[acp] + NADPH <=> a cis,cis-delta9,27-3-hydroxyC46:2-[acp] + NADP(+) | intracellular | 1.1.1.100 | MetaCyc_GHQJ_1659_MONOMER or MetaCyc_GHQJ_1729_MONOMER or MetaCyc_GHQJ_3642_MONOMER | -
MNXR64052_i | H(+) + a cis-delta7-3-oxo-C26:1-[acp] + NADPH <=> a cis-delta7-3-hydroxyC26:1-[acp] + NADP(+) | intracellular | 1.1.1.100 | MetaCyc_GHQJ_1659_MONOMER | -
MNXR24130_i | H(+) + a 3-oxo-cis-Δ5-dodecenoyl-[acp] + NADPH <=> a 3R-hydroxy cis Δ5-dodecenoyl-[acp] + NADP(+) | intracellular | 1.1.1.100 | MetaCyc_GHQJ_1659_MONOMER or MetaCyc_GHQJ_1729_MONOMER or MetaCyc_GHQJ_3642_MONOMER | -
MNXR24131_i | a trans-Δ3-cis-Δ5-dodecenoyl-[acp] + H2O <=> a 3R-hydroxy cis Δ5-dodecenoyl-[acp] | intracellular | 4.2.1.59 | - | -
MNXR64011_i | H(+) + a cis,cis-delta13,31-3-oxo-C50:2-[acp] + NADPH <=> a cis,cis-delta13,31-3-hydroxy C50:2-[acp] + NADP(+) | intracellular | 1.1.1.100 | MetaCyc_GHQJ_1659_MONOMER or MetaCyc_GHQJ_1729_MONOMER or MetaCyc_GHQJ_3642_MONOMER | -
MNXR61944_i | H(+) + NADH(2-) + acetyl-CoA(4-) + NADPH + malonyl-CoA <=> CoA + CO(2) + acyl-CoA + NADP(+) + NAD(+) | intracellular | 2.3.1.86 | MetaCyc_GHQJ_2682_MONOMER or MetaCyc_GHQJ_2958_MONOMER | -
MNXR22988_i | diphosphate(3-) + AMP + acyl-CoA <=> CoA + ATP + oleate | intracellular | 6.2.1.3 | MetaCyc_GHQJ_1355_MONOMER or MetaCyc_GHQJ_2268_MONOMER | -
MNXR2010_i | diphosphate(3-) + AMP + oleoyl-CoA(4-) <=> CoA + ATP + oleate | intracellular | 6.2.1.3 | MetaCyc_GHQJ_1355_MONOMER or MetaCyc_GHQJ_2268_MONOMER | -
MNXR22237_i | H2O + an all-trans-retinyl ester <=> oleate + all-trans-retinol | intracellular | 3.1.1.1 | MetaCyc_GHQJ_1597_MONOMER or MetaCyc_GHQJ_2216_MONOMER | -
MNXR731_i: R03758 | 2 H(+) + L-2-amino-3-oxobutanoate <=> ammonioacetone + CO(2) | intracellular | 1.1.1.103 | - | -
MNXR20554_i | (S)-3-methyl-2-oxovalerate + an [apo BCAA dehydrogenase E2 protein] N6-lipoyl-L-lysine <=> [lipoamide acyltransferase] N6-S-[2-methylbutanoyl]dihydrolipoyl-L-lysine + CO(2) | intracellular | 1.2.4.4 | MetaCyc_GHQJ_1988_MONOMER | -
MNXR37192_i | 2-methylbutanoyl-CoA + an [apo BCAA dehydrogenase E2 protein] N6-dihydrolipoyl-L-lysine <=> [lipoamide acyltransferase] N6-S-[2-methylbutanoyl]dihydrolipoyl-L-lysine + CoA | intracellular | 2.3.1.168 | - | -
MNXR61463_i | H(+) + 3-methyl-2-oxobutanoate + an [apo BCAA dehydrogenase E2 protein] N6-lipoyl-L-lysine <=> an [apo BCAA dehydrogenase E2 protein] N6-S-[2-methylpropanoyl]dihydrolipoyl-L-lysine + CO(2) | intracellular | 1.2.4.4 | MetaCyc_GHQJ_1988_MONOMER | -
MNXR19382_i | isobutyryl-CoA + an [apo BCAA dehydrogenase E2 protein] N6-dihydrolipoyl-L-lysine <=> an [apo BCAA dehydrogenase E2 protein] N6-S-[2-methylpropanoyl]dihydrolipoyl-L-lysine + CoA | intracellular | 2.3.1.168 | - | -
MNXR64084_i | a cis-delta15-C34:1-[acp] + a malonyl-[acp] <=> a cis-delta17-3-oxo-C36:1-[acp] + CO(2) + holo-[acyl-carrier protein] | intracellular | 2.3.1.41 | MetaCyc_GHQJ_1365_MONOMER or MetaCyc_GHQJ_1366_MONOMER or MetaCyc_GHQJ_1657_MONOMER or MetaCyc_GHQJ_1769_MONOMER or MetaCyc_GHQJ_2451_MONOMER or MetaCyc_GHQJ_3640_MONOMER or MetaCyc_GHQJ_3643_MONOMER | -
MNXR36837_i | CO(2) + a 3-oxoacyl-[acp] + holo-[acyl-carrier protein] <=> a 2,3,4-saturated fatty acyl-[acp] + a malonyl-[acp] | intracellular | 2.3.1.41 | MetaCyc_GHQJ_1365_MONOMER or MetaCyc_GHQJ_1366_MONOMER or MetaCyc_GHQJ_1657_MONOMER or MetaCyc_GHQJ_1769_MONOMER or MetaCyc_GHQJ_2451_MONOMER or MetaCyc_GHQJ_2682_MONOMER or MetaCyc_GHQJ_2958_MONOMER or MetaCyc_GHQJ_3640_MONOMER or MetaCyc_GHQJ_3643_MONOMER | -
MNXR20330_i | H(+) + NADH(2-) + a trans-2-enoyl-[acyl-carrier protein] <=> a 2,3,4-saturated fatty acyl-[acp] + NAD(+) | intracellular | 1.3.1.9 | - | -
MNXR20331_i | H(+) + a trans-2-enoyl-[acyl-carrier protein] + NADPH <=> NADP(+) + a 2,3,4-saturated fatty acyl-[acp] | intracellular | 1.3.1.10 | MetaCyc_GHQJ_2682_MONOMER or MetaCyc_GHQJ_2958_MONOMER | -
MNXR23868_i | H(+) + NADPH + a 3-oxo-octanoyl-[acp] <=> a (R)-3-hydroxyoctanoyl-[acp] + NADP(+) | intracellular | 1.1.1.100 | MetaCyc_GHQJ_1659_MONOMER | -
MNXR20007_i | H2O + a trans oct-2-enoyl-[acp] <=> a (R)-3-hydroxyoctanoyl-[acp] | intracellular | 4.2.1.59 | - | -
MNXR64037_i | H(+) + a cis,cis-delta9,21-3-oxo-C40:2-[acp] + NADPH <=> a cis,cis-delta9,21-3-hydroxyC40:2-[acp] + NADP(+) | intracellular | 1.1.1.100 | MetaCyc_GHQJ_1659_MONOMER or MetaCyc_GHQJ_1729_MONOMER or MetaCyc_GHQJ_3642_MONOMER | -
RXN3O-5293 | a stearoyl-[acp] + NADP(+) <=> a trans-octadec-2-enoyl-[acp] + NADPH + H(+) | intracellular | - | MetaCyc_GHQJ_2682_MONOMER or MetaCyc_GHQJ_2958_MONOMER | -
MNXR23934_i | H(+) + NADH(2-) + a trans-octadec-2-enoyl-[acp] <=> a stearoyl-[acp] + NAD(+) | intracellular | 1.3.1.9 | - | -
MNXR63775_i | H2O + a stearoyl-[acp] <=> H(+) + stearate + holo-[acyl-carrier protein] | intracellular | 3.1.2.14 | - | -
MNXR64009_i | a cis-delta17-C36:1-[acp] + a malonyl-[acp] <=> a cis-delta19-3-oxo-C38:1-[acp] + CO(2) + holo-[acyl-carrier protein] | intracellular | 2.3.1.41 | MetaCyc_GHQJ_1365_MONOMER or MetaCyc_GHQJ_1366_MONOMER or MetaCyc_GHQJ_1657_MONOMER or MetaCyc_GHQJ_1769_MONOMER or MetaCyc_GHQJ_2451_MONOMER or MetaCyc_GHQJ_3640_MONOMER or MetaCyc_GHQJ_3643_MONOMER | -
MNXR64020_i | a cis-delta11-3-oxo-C30:1-[acp] + CO(2) + holo-[acyl-carrier protein] <=> a cis-delta9-C28:1-[acp] + a malonyl-[acp] | intracellular | 2.3.1.41 | MetaCyc_GHQJ_1365_MONOMER or MetaCyc_GHQJ_1366_MONOMER or MetaCyc_GHQJ_1657_MONOMER or MetaCyc_GHQJ_1769_MONOMER or MetaCyc_GHQJ_2451_MONOMER or MetaCyc_GHQJ_3640_MONOMER or MetaCyc_GHQJ_3643_MONOMER | -
MNXR64045_i | a cis-delta5-C24:1-[acp] + a malonyl-[acp] <=> a cis-delta7-3-oxo-C26:1-[acp] + CO(2) + holo-[acyl-carrier protein] | intracellular | 2.3.1.41 | MetaCyc_GHQJ_1365_MONOMER or MetaCyc_GHQJ_1366_MONOMER or MetaCyc_GHQJ_1657_MONOMER or MetaCyc_GHQJ_1769_MONOMER or MetaCyc_GHQJ_2451_MONOMER or MetaCyc_GHQJ_3640_MONOMER or MetaCyc_GHQJ_3643_MONOMER | -
MNXR64034_i | a cis-delta11-C30:1-[acp] + a malonyl-[acp] <=> a cis-delta13-3-oxo-C32:1-[acp] + CO(2) + holo-[acyl-carrier protein] | intracellular | 2.3.1.41 | MetaCyc_GHQJ_1365_MONOMER or MetaCyc_GHQJ_1366_MONOMER or MetaCyc_GHQJ_1657_MONOMER or MetaCyc_GHQJ_1769_MONOMER or MetaCyc_GHQJ_2451_MONOMER or MetaCyc_GHQJ_3640_MONOMER or MetaCyc_GHQJ_3643_MONOMER | -
MNXR64047_i | a cis-delta13-C32:1-[acp] + a malonyl-[acp] <=> a cis-delta15-3-oxo-C34:1-[acp] + CO(2) + holo-[acyl-carrier protein] | intracellular | 2.3.1.41 | MetaCyc_GHQJ_1365_MONOMER or MetaCyc_GHQJ_1366_MONOMER or MetaCyc_GHQJ_1657_MONOMER or MetaCyc_GHQJ_1769_MONOMER or MetaCyc_GHQJ_2451_MONOMER or MetaCyc_GHQJ_3640_MONOMER or MetaCyc_GHQJ_3643_MONOMER | -
MNXR64038_i | a cis-docos-3-enoyl-[acp] + a malonyl-[acp] <=> a cis-delta5-3-oxo-C24:1-[acp] + CO(2) + holo-[acyl-carrier protein] | intracellular | 2.3.1.41 | MetaCyc_GHQJ_1365_MONOMER or MetaCyc_GHQJ_1366_MONOMER or MetaCyc_GHQJ_1657_MONOMER or MetaCyc_GHQJ_1769_MONOMER or MetaCyc_GHQJ_2451_MONOMER or MetaCyc_GHQJ_3640_MONOMER or MetaCyc_GHQJ_3643_MONOMER | -
MNXR47463_i | CO(2) + an acetoacetyl-[acp] + holo-[acyl-carrier protein] <=> acetyl-[acyl-carrier protein] + a malonyl-[acp] | intracellular | 2.3.1.41 | MetaCyc_GHQJ_2495_MONOMER or MetaCyc_GHQJ_2755_MONOMER or MetaCyc_GHQJ_2682_MONOMER or MetaCyc_GHQJ_2958_MONOMER | -
MNXR62388_i | a 3-oxo-glutaryl-[acp] methyl ester + CoA + CO(2) <=> a malonyl-[acp] + malonyl-CoA methyl ester | intracellular | 2.3.1.180 | - | -
MNXR37931_i | a cis-Δ3-decenoyl-[acp] + a malonyl-[acp] <=> a 3-oxo-cis-Δ5-dodecenoyl-[acp] + CO(2) + holo-[acyl-carrier protein] | intracellular | - | - | -
MNXR37887_i | H2O + a palmitoyl-[acp] <=> H(+) + palmitate + holo-[acyl-carrier protein] | intracellular | 3.1.2.14 | - | -
RXN3O-5304 | a stearoyl-[acp] + CoA <=> stearoyl-CoA(4-) + holo-[acyl-carrier protein] | intracellular | - | MetaCyc_GHQJ_2682_MONOMER or MetaCyc_GHQJ_2958_MONOMER | -
MNXR62017_i | H(+) + holo-[acyl-carrier protein] + malonyl-CoA <=> CoA + a malonyl-[acp] | intracellular | 2.3.1.39 | MetaCyc_GHQJ_924_MONOMER or MetaCyc_GHQJ_1658_MONOMER or MetaCyc_GHQJ_2682_MONOMER or MetaCyc_GHQJ_2958_MONOMER | -
MNXR37790_i | a 3-oxo-petroslinoyl-[acp] + CO(2) + holo-[acyl-carrier protein] <=> a Δ4-hexadecenoyl-[acp] + a malonyl-[acp] | intracellular | - | - | -
MNXR38007_i | 1-palmitoyl-sn-glycerol 3-phosphate + a palmitoyl-[acp] <=> dipalmitoyl phosphatidate + holo-[acyl-carrier protein] | intracellular | 2.3.1.51 | MetaCyc_GHQJ_468_MONOMER | -
MNXR37479_i | intracellular S0 + holo-[acyl-carrier protein] <=> a perthiol + intracellular S0 | intracellular | - | - | -
MNXR37480_i | a DsrEFH complex + a perthiol <=> [DsrEFH complex] persulfide + holo-[acyl-carrier protein] | intracellular | - | - | -
MNXR21810_i | a DsrEFH complex + [DsrC] persulfide <=> [DsrEFH complex] persulfide + a DsrC sulfur carrier protein | intracellular | - | - | -
MNXR21790_i | 3 H2O + [DsrC] persulfide <=> HSO(3)(-) + a DsrC sulfur carrier protein | intracellular | 1.8.99.1 | MetaCyc_GHQJ_687_MONOMER or MetaCyc_GHQJ_688_MONOMER | -
MNXR21792_i | a DsrC protein with an intramolecular disulfide bond <=> a DsrC sulfur carrier protein | intracellular | - | - | -
MNXR15807_i: O3-acetyl-L-serine:thiosulfate 2-amino-2-carboxyethyltransferase (reducing, L-cysteine-forming) | H(+) + thioredoxin + trioxidosulfanidosulfate(1-) + O-acetyl-L-serine zwitterion <=> thioredoxin disulfide + acetate + L-cysteine zwitterion + HSO(3)(-) | intracellular | 2.5.1.47, 2.5.1.49, 4.2.99.8 | Shew_2060 or Shew_2382 or Shew_2710 | -
MNXR1171_i: citrate oxaloacetate-lyase (forming acetate from the pro-S carboxymethyl group of citrate) | citrate <=> acetate + oxaloacetate | intracellular | 4.1.3.6 | Shew_1650 | -
MNXR23977_i | malonate(2-) + a malonate decarboxylase (acetyl form) <=> acetate + a malonate decarboxylase (malonyl form) | intracellular | 2.3.1.187 | - | -
MNXR23978_i | H(+) + a malonate decarboxylase (malonyl form) <=> CO(2) + a malonate decarboxylase (acetyl form) | intracellular | 4.1.1.87 | - | -
MNXR20389_i | glycine + a [glycine-cleavage complex H protein] N6-lipoyl-L-lysine <=> a [glycine-cleavage complex H protein] N6-aminomethyldihydrolipoyl-L-lysine + CO(2) | intracellular | 1.4.4.2 | MetaCyc_GHQJ_3167_MONOMER | -
MNXR20390_i | a [glycine-cleavage complex H protein] N6-aminomethyldihydrolipoyl-L-lysine + (6S)-5,6,7,8-tetrahydrofolate <=> a [glycine-cleavage complex H protein] N6-dihydrolipoyl-L-lysine + NH4(+) + (6R)-5,10-methylenetetrahydrofolate | intracellular | 2.1.2.10 | MetaCyc_GHQJ_3303_MONOMER or MetaCyc_GHQJ_3169_MONOMER | -
MNXR23378_i | H(+) + NADH(2-) + a [glycine-cleavage complex H protein] N6-lipoyl-L-lysine <=> a [glycine-cleavage complex H protein] N6-dihydrolipoyl-L-lysine + NAD(+) | intracellular | 1.8.1.4 | - | -
MNXR23952_i | H(+) + NADH(2-) + a trans dodec-2-enoyl-[acp] <=> a dodecanoyl-[acp] + NAD(+) | intracellular | 1.3.1.9 | - | -
MNXR23876_i | H(+) + NADPH + a trans dodec-2-enoyl-[acp] <=> NADP(+) + a dodecanoyl-[acp] | intracellular | 1.3.1.39 | - | -
MNXR64025_i | H(+) + a cis,cis-delta17,35-3-oxo-C54:2-[acp] + NADPH <=> a cis,cis-delta17,35-3-hydroxyC54:2-[acp] + NADP(+) | intracellular | 1.1.1.100 | MetaCyc_GHQJ_1659_MONOMER or MetaCyc_GHQJ_1729_MONOMER or MetaCyc_GHQJ_3642_MONOMER | -
MNXR64058_i | H(+) + a cis,cis-delta5,17-3-oxo-C36:2-[acp] + NADPH <=> a cis,cis-delta5,17-3-hydroxyC36:2[acp] + NADP(+) | intracellular | 1.1.1.100 | MetaCyc_GHQJ_1659_MONOMER or MetaCyc_GHQJ_1729_MONOMER or MetaCyc_GHQJ_3642_MONOMER | -
MNXR23883_i | H(+) + NADPH + a trans hexadecenoyl-[acp] <=> a palmitoyl-[acp] + NADP(+) | intracellular | 1.3.1.39 | MetaCyc_GHQJ_2682_MONOMER or MetaCyc_GHQJ_2958_MONOMER | -
MNXR64075_i | H(+) + a cis,cis-delta11,23-3-oxo-C42:2-[acp] + NADPH <=> a cis,cis-delta11,23-3-hydroxyC42:2-[acp] + NADP(+) | intracellular | 1.1.1.100 | MetaCyc_GHQJ_1659_MONOMER or MetaCyc_GHQJ_1729_MONOMER or MetaCyc_GHQJ_3642_MONOMER | -
RXN-14023 | glycolaldehyde + H(+) + NADPH <=> ethylene glycol + NADP(+) | intracellular | - | MetaCyc_GHQJ_2449_MONOMER or MetaCyc_GHQJ_3208_MONOMER | -
MNXR23866_i | H(+) + NADPH + a trans hex-2-enoyl-[acp] <=> NADP(+) + a hexanoyl-[acp] | intracellular | 1.3.1.39 | - | -
MNXR63793_i | H(+) + a hexanoyl-[acp] + malonyl-CoA <=> CoA + CO(2) + a 3-oxo-octanoyl-[acp] | intracellular | 2.3.1.41 | MetaCyc_GHQJ_2495_MONOMER or MetaCyc_GHQJ_2755_MONOMER or MetaCyc_GHQJ_1365_MONOMER or MetaCyc_GHQJ_1366_MONOMER or MetaCyc_GHQJ_1657_MONOMER or MetaCyc_GHQJ_1769_MONOMER or MetaCyc_GHQJ_2451_MONOMER or MetaCyc_GHQJ_2682_MONOMER or MetaCyc_GHQJ_2958_MONOMER or MetaCyc_GHQJ_3640_MONOMER or MetaCyc_GHQJ_3643_MONOMER | -
MNXR22552_i | NADH(2-) + CO(2) + D-ribulose 5-phosphate(2-) <=> 6-phosphonatooxy-D-gluconate + NAD(+) | intracellular | 1.1.1.- | - | -
MNXR23951_i | H(+) + NADH(2-) + a trans-Δ2-decenoyl-[acp] <=> a decanoyl-[acp] + NAD(+) | intracellular | 1.3.1.9 | - | -
MNXR23872_i | H(+) + NADPH + a trans-Δ2-decenoyl-[acp] <=> NADP(+) + a decanoyl-[acp] | intracellular | 1.3.1.39 | - | -
MNXR62516_i | H(+) + H(+) + apo-4'-lycopenoate + NADPH <=> apo-4'-lycopenal + H2O + NADP(+) | intracellular | 1.2.1.- | MetaCyc_GHQJ_2449_MONOMER or MetaCyc_GHQJ_3208_MONOMER | -
MNXR23869_i | H(+) + NADPH + a trans oct-2-enoyl-[acp] <=> NADP(+) + an octanoyl-[acp] | intracellular | 1.3.1.39 | - | -
MNXR23950_i | H(+) + NADH(2-) + a trans oct-2-enoyl-[acp] <=> an octanoyl-[acp] + NAD(+) | intracellular | 1.3.1.9 | - | -
MNXR23949_i | H(+) + NADH(2-) + a trans hex-2-enoyl-[acp] <=> a hexanoyl-[acp] + NAD(+) | intracellular | 1.3.1.9 | - | -
MNXR23948_i | H(+) + NADH(2-) + a crotonyl-[acp] <=> a butyryl-[acp] + NAD(+) | intracellular | 1.3.1.9 | - | -
MNXR23862_i | H(+) + NADPH + a crotonyl-[acp] <=> NADP(+) + a butyryl-[acp] | intracellular | 1.3.1.39 | MetaCyc_GHQJ_2682_MONOMER or MetaCyc_GHQJ_2958_MONOMER | -
MNXR37828_i | 3 H(+) + NADP(+) + divinyl protochlorophyllide a <=> NADPH + 131-oxo-magnesium-protoporphyrin IX 13-monomethyl ester | intracellular | 1.14.13.- | - | -
MNXR37827_i | 3 H(+) + NADP(+) + 131-oxo-magnesium-protoporphyrin IX 13-monomethyl ester <=> NADPH + 131-hydroxy-magnesium-protoporphyrin IX 13-monomethyl ester | intracellular | 1.14.13.- | - | -
MNXR52397_i | H2O + NADPH + magnesium-protoporphyrin IX 13-monomethyl ester <=> 3 H(+) + NADP(+) + 131-hydroxy-magnesium-protoporphyrin IX 13-monomethyl ester | intracellular | 1.14.13.- | - | -
MNXR7654_i: 5,6,7,8-tetrahydropteridine:NADP+ oxidoreductase | H(+) + 6,7-dihydropteridine + NADPH <=> 5,6,7,8-tetrahydropteridine + NADP(+) | intracellular | 1.5.1.34 | MetaCyc_GHQJ_710_MONOMER | -
MNXR5632_i | H(+) + oxalatosuccinate(3-) + NADPH <=> D-threo-isocitrate(3-) + NADP(+) | intracellular | 1.1.1.-, 1.1.1.42 | MetaCyc_GHQJ_1619_MONOMER | -
MNXR3069_i | D-threo-isocitrate(3-) + NADP(+) <=> CO(2) + 2-oxoglutarate + NADPH | intracellular | 1.1.1.42 | MetaCyc_GHQJ_1619_MONOMER | -
MNXR61606_i | 2-oxoglutarate + aromatic amino acid <=> L-glutamate + an aromatic oxo-acid | intracellular | 2.6.1.57 | MetaCyc_GHQJ_2015_MONOMER or MetaCyc_GHQJ_2063_MONOMER | -
MNXR62712_i | H(+) + 2-oxoglutarate + an aminated amine donor <=> L-glutamate + a deaminated amine donor | intracellular | 2.6.1.- | - | -
MNXR33700_i: dTDP-4-amino-4,6-dideoxy-D-galactose:2-oxoglutarate aminotransferase | dTDP-4-amino-4,6-dideoxy-D-galactose + 2-oxoglutarate <=> dTDP-4-dehydro-6-deoxy-alpha-D-glucose + L-glutamate | intracellular | 2.6.1.-, 2.6.1.59 | MetaCyc_GHQJ_1351_MONOMER | -
MNXR37110_i | ATP + an N10-formyl-tetrahydrofolate + L-glutamate <=> ADP + an N10-formyl-tetrahydrofolate + phosphate | intracellular | 6.3.2.17 | MetaCyc_GHQJ_2385_MONOMER | -
MNXR22734_i | ADP + an N10-formyl-tetrahydrofolate + phosphate <=> a tetrahydrofolate-glutamate + ATP + formate | intracellular | 6.3.4.3 | MetaCyc_GHQJ_461_MONOMER | -
MNXR63351_i | 2 H(+) + H2O + dioxygen + 4-Imidazolone-5-propanoate <=> NH4(+) + formate + 4-oxoglutaramate | intracellular | - | - | -
MNXR22864_i | H2O + formyl-isoglutamine <=> formate + L-isoglutamine | intracellular | - | - | -
MNXR2834_i: GTP 7,8-8,9-dihydrolase | H2O + GTP <=> H(+) + formate + 7,8-dihydroneopterin 3'-triphosphate(4-) | intracellular | 3.5.4.16 | MetaCyc_GHQJ_3603_MONOMER | -